m9-EX_glc__D_e10.0-deletion_crpContext_Model (extrevaro/e-merlin): Biomass and maintenance functions
Organism: Escherichia coli str. K-12 substr. MG1655
3 reactions and 2 genes.
The model file names no subsystems; reactions are grouped by the subsystem or pathway that their identifiers have in BiGG, VMH, KEGG or MetaCyc, so a group may be only a fragment of its pathway.

1. E. coli biomass objective function (iJO1366) - WT - with 53.95 GAM estimate
   0.000223 10-Formyltetrahydrofolate [cytosol] + 0.000223 2-Demethylmenaquinol 8 [cytosol] + 2.5e-05 [2Fe-2S] iron-sulfur cluster [cytosol] + 0.000248 [4Fe-4S] iron-sulfur cluster [cytosol] + 0.000223 5-Methyltetrahydrofolate [cytosol] + 0.000279 Acetyl-CoA [cytosol] + 0.000223 Adenosylcobalamin [cytosol] + 0.499149 L-Alanine [cytosol] + 0.000223 S-Adenosyl-L-methionine [cytosol] + 0.28742 L-Arginine [cytosol] + 0.234232 L-Asparagine [cytosol] + 0.234232 L-Aspartate [cytosol] + 54.12 ATP C10H12N5O13P3 [cytosol] + 0.000116 Bis-molybdopterin guanine dinucleotide [cytosol] + 2e-06 Biotin [cytosol] + 0.004952 Calcium [cytosol] + 0.000223 Chorismate [cytosol] + 0.004952 Chloride [cytosol] + 0.002944 Cardiolipin (tetrahexadecanoyl, n-C16:0) [periplasm] + 0.00229 Cardiolipin (tetrahexadec-9-enoyl, n-C16:1) [periplasm] + 0.00118 Cardiolipin (tetraoctadec-11-enoyl, n-C18:1) [periplasm] + 0.000168 Coenzyme A [cytosol] + 2.4e-05 Co2+ [cytosol] + 0.008151 Core oligosaccharide lipid A [extracellular space] + 0.129799 CTP C9H12N3O14P3 [cytosol] + 0.000674 Copper [cytosol] + 0.088988 L-Cysteine [cytosol] + 0.024805 DATP C10H12N5O12P3 [cytosol] + 0.025612 DCTP C9H12N3O13P3 [cytosol] + 0.025612 DGTP C10H12N5O13P3 [cytosol] + 0.024805 DTTP C10H13N2O14P3 [cytosol] + 0.000223 Enterochelin [cytosol] + 0.000223 Flavin adenine dinucleotide oxidized [cytosol] + 0.006388 Fe2+ [cytosol] + 0.007428 Iron (Fe3+) [cytosol] + 0.255712 L-Glutamine [cytosol] + 0.255712 L-Glutamate [cytosol] + 0.595297 Glycine [cytosol] + 0.154187 Glycogen C6H10O5 [cytosol] + 0.000223 Reduced glutathione [cytosol] + 0.209121 GTP C10H12N5O14P3 [cytosol] + 48.7529 H2O [cytosol] + 0.000223 Heme O C49H56FeN4O5 [cytosol] + 0.092056 L-Histidine [cytosol] + 0.282306 L-Isoleucine [cytosol] + 0.18569 Potassium [cytosol] + 0.437778 L-Leucine [cytosol] + 3e-06 Lipoate (protein bound) [cytosol] + 0.333448 L-Lysine [cytosol] + 3.1e-05 Malonyl CoA C24H33N7O19P3S [cytosol] + 0.149336 L-Methionine [cytosol] + 0.008253 Magnesium [cytosol] + 0.000223 5,10-Methylenetetrahydrofolate [cytosol] + 0.000658 Manganese [cytosol] + 7e-06 Molybdate [cytosol] + 7e-06 Molybdopterin cytosine dinucleotide [cytosol] + 7e-06 Molybdopterin guanine dinucleotide [cytosol] + 0.000223 Menaquinol 8 [cytosol] + 0.001345 Two linked disacharide tripeptide murein units (uncrosslinked, middle of chain) [periplasm] + 0.000605 Two disacharide linked murein units, tripeptide crosslinked tetrapeptide (A2pm->D-ala) (middle of chain) [periplasm] + 0.005381 Two linked disacharide tetrapeptide murein units (uncrosslinked, middle of chain) [periplasm] + 0.005448 Two disacharide linked murein units, tetrapeptide corsslinked tetrapeptide (A2pm->D-ala) (middle of chain) [periplasm] + 0.000673 Three disacharide linked murein units (tetrapeptide crosslinked tetrapeptide (A2pm->D-ala) & tetrapeptide corsslinked tetrapeptide (A2pm->D-ala)) (middle of chain) [periplasm] + 0.001787 Nicotinamide adenine dinucleotide [cytosol] + 4.5e-05 Nicotinamide adenine dinucleotide - reduced [cytosol] + 0.000112 Nicotinamide adenine dinucleotide phosphate [cytosol] + 0.000335 Nicotinamide adenine dinucleotide phosphate - reduced [cytosol] + 0.012379 Ammonium [cytosol] + 0.000307 Nickel [cytosol] + 0.012366 Phosphatidylethanolamine (dihexadecanoyl, n-C16:0) [cytosol] + 0.031798 Phosphatidylethanolamine (dihexadecanoyl, n-C16:0) [periplasm] + 0.009618 Phosphatidylethanolamine (dihexadec-9enoyl, n-C16:1) [cytosol] + 0.024732 Phosphatidylethanolamine (dihexadec-9enoyl, n-C16:1) [periplasm] + 0.004957 Phosphatidylethanolamine (dioctadec-11-enoyl, n-C18:1) [cytosol] + 0.012747 Phosphatidylethanolamine (dioctadec-11-enoyl, n-C18:1) [periplasm] + 0.005707 Phosphatidylglycerol (dihexadecanoyl, n-C16:0) [cytosol] + 0.004892 Phosphatidylglycerol (dihexadecanoyl, n-C16:0) [periplasm] + 0.004439 Phosphatidylglycerol (dihexadec-9-enoyl, n-C16:1) [cytosol] + 0.003805 Phosphatidylglycerol (dihexadec-9-enoyl, n-C16:1) [periplasm] + 0.002288 Phosphatidylglycerol (dioctadec-11-enoyl, n-C18:1) [cytosol] + 0.001961 Phosphatidylglycerol (dioctadec-11-enoyl, n-C18:1) [periplasm] + 0.180021 L-Phenylalanine [cytosol] + 0.000223 Protoheme C34H30FeN4O4 [cytosol] + 0.214798 L-Proline [cytosol] + 0.03327 Putrescine [cytosol] + 0.000223 Pyridoxal 5'-phosphate [cytosol] + 0.000223 Ubiquinol-8 [cytosol] + 0.000223 Riboflavin C17H20N4O6 [cytosol] + 0.209684 L-Serine [cytosol] + 0.000223 Siroheme C42H36FeN4O16 [cytosol] + 0.004126 Sulfate [cytosol] + 0.006744 Spermidine [cytosol] + 9.8e-05 Succinyl-CoA [cytosol] + 0.000223 5,6,7,8-Tetrahydrofolate [cytosol] + 0.000223 Thiamine diphosphate [cytosol] + 0.246506 L-Threonine [cytosol] + 0.055234 L-Tryptophan [cytosol] + 0.133993 L-Tyrosine [cytosol] + 5.5e-05 Undecaprenyl diphosphate [cytosol] + 0.140101 UTP C9H11N2O15P3 [cytosol] + 0.411184 L-Valine [cytosol] + 0.000324 Zinc [cytosol] -> 53.95 ADP C10H12N5O10P2 [cytosol] + 53.95 H+ [cytosol] + 53.9459 Phosphate [cytosol] + 0.749831 Diphosphate [cytosol]

2. ATP maintenance requirement, EC 3.6.1.15, 3.6.1.3, 3.6.1.5
   ATP C10H12N5O13P3 + H2O -> ADP C10H12N5O10P2 + H+ + Phosphate  (cytosol)

3. Nucleoside-triphosphatase (ATP), EC 3.6.1.15, 3.6.1.3, 3.6.1.5
   ATP C10H12N5O13P3 + H2O -> ADP C10H12N5O10P2 + H+ + Phosphate  (cytosol)
   Genes: hscC [b0650] or rsgA [b4161]

Genes: hscC, rsgA